Tryptophan metabolism in Lactiplantibacillus plantarum WCFS1
Subsystem of Published model iBT721_fixed, a genome-scale metabolic model of Lactiplantibacillus plantarum WCFS1. It holds 1 reaction and 2 genes.
The model file names no subsystems; reactions are grouped by the subsystem or pathway that their identifiers have in BiGG, VMH, KEGG or MetaCyc, so a group may be only a fragment of its pathway.

1. tryptophan transaminase, EC 2.6.1.27
   2-Oxoglutarate + L-Tryptophan ⇌ L-Glutamate + Indolepyruvate  (cytosol)
   Genes: lp_1280 or lp_2684